Genome-scale model of Yarrowia lipolytica W29 (yhong075-sketch/iyali26_gem): Valine, leucine and isoleucine degradation
Organism: Yarrowia lipolytica
19 reactions and 16 genes.

reaction | equation | compartment | EC | gene rule | PMID
R1968: 4-methyl-2-oxopentanoate dehydrogenase | NAD + CoA + 4-methyl-2-oxopentanoate -> NADH + CO2 + 3-methylbutanoyl-CoA | mitochondria | 1.2.1.-, 1.2.4.4, 1.8.1.4, 2.3.1.- | YALI1_D11159g [YALI1D11159g] and YALI1_F07630g [YALI1F07630g] and YALI1_D26360g [YALI1D26360g] and YALI1_D30866g [YALI1D30866g] | -
R1971: 3-methylbutanoyl-CoA dehydrogenase; | FAD + 3-methylbutanoyl-CoA -> FADH2 + 3-methylcrotonyl-CoA | mitochondria | 1.3.8.4 | COBRAProtein982 [YALI0D12573g] | -
R1972: 3-methylcrotonyl-CoA carboxylase | ATP + bicarbonate + 3-methylcrotonyl-CoA + H+_p+1 -> phosphate + ADP + 3-methylglutaconyl-CoA | mitochondria | 6.4.1.4 | YALI1_B19217g [YALI1B19217g] | -
R1973: 3-methylglutaconyl-CoA dehydratase | H2O + 3-methylglutaconyl-CoA -> 3-hydroxy-3-methylglutaryl-CoA | mitochondria | 4.2.1.18 | - | -
R1969: 3-methyl-2-oxopentanoate dehydrogenase | NAD + 3-methyl-2-oxobutanoate + CoA -> NADH + CO2 + 2-methylpropanoyl-CoA | mitochondria | 1.2.1.-, 1.2.4.4, 1.8.1.4, 2.3.1.- | YALI1_D11159g [YALI1D11159g] and YALI1_F07630g [YALI1F07630g] and YALI1_D26360g [YALI1D26360g] and YALI1_D30866g [YALI1D30866g] | -
R1970: (S)3-methyl-2-oxopentanoate dehydrogenase | NAD + CoA + (S)-3-methyl-2-oxopentanoate + H+_p+1 -> NADH + CO2 + (S)-2-methylbutanoyl-CoA | mitochondria | 1.2.1.-, 1.2.4.4, 1.8.1.4, 2.3.1.- | YALI1_D11159g [YALI1D11159g] and YALI1_F07630g [YALI1F07630g] and YALI1_D26360g [YALI1D26360g] and YALI1_D30866g [YALI1D30866g] | -
R2117: 2-methylpropanoyl-CoA:(acceptor) 2,3-oxidoreductase | FAD [cytoplasm] + 2-Methylpropanoyl-CoA [cytoplasm] <-> FADH2 [mitochondria] + 2-Methylprop-2-enoyl-CoA [cytoplasm] | several | 1.3.8.7, 1.3.8.1, 1.3.8.5, 1.3.99.- | YALI1_D19252g [YALI1D19252g] | -
R2116: (S)-3-Hydroxyisobutyryl-CoA hydro-lyase | H2O + 2-Methylprop-2-enoyl-CoA -> (S)-3-Hydroxyisobutyryl-CoA | cytoplasm | 4.2.1.17 | YALI1_B14044g [YALI1B14044g] | -
R2115: (S)-3-Hydroxyisobutyryl-CoA hydrolase | H2O + (S)-3-Hydroxyisobutyryl-CoA -> H+_p+1 + CoA + (S)-3-Hydroxyisobutyrate | cytoplasm | 3.1.2.4 | - | -
R2082: 3-Methylbutanoyl-CoA:(acceptor) 2,3-oxidoreductase | FAD + 3-Methylbutanoyl-CoA + 4 H+_p+1 -> FADH2 + 3-Methylcrotonyl-CoA | cytoplasm | 1.3.8.7, 1.3.8.4, 1.3.99.3, 1.3.99.10 | COBRAProtein1003 [YALI1E15555g] | -
R2114: 3-Hydroxy-2-methylpropanoate:NAD+ oxidoreductase | NAD + (S)-3-Hydroxyisobutyrate -> H+_p+1 + NADH + (S)-Methylmalonate semialdehyde | cytoplasm | 1.1.1.31 | YALI1_F03883g [YALI1F03883g] | -
R2074: (S)-Methylmalonate semialdehyde:NAD+ oxidoreductase | H2O + NAD + (S)-Methylmalonate semialdehyde -> NADH + Methylmalonate | cytoplasm | 1.2.1.3 | YALI1_B02194g [YALI1B02194g] or YALI1_C04093g [YALI1C04093g] or COBRAProtein147 [YALI1E00588g] or YALI1_F31215g [YALI1F31215g] | -
R2076: NO NAME | CoA + Methylmalonate -> 3 H+_p+1 + H2O + (R)-Methylmalonyl-CoA | cytoplasm | - | - | -
R2075: (R)-Methylmalonyl-CoA CoA-carbonylmutase | (R)-Methylmalonyl-CoA -> Succinyl-CoA | cytoplasm | 5.4.99.2 | - | -
R2281: (S)3-methyl-2-oxopentanoate | CoA + (S)-3-methyl-2-oxopentanoate -> CO2 + m2057 | cytoplasm | 1.2.4.4, 1.8.1.4, 2.3.1.- | YALI1_D11159g [YALI1D11159g] and YALI1_F07630g [YALI1F07630g] and YALI1_D26360g [YALI1D26360g] and YALI1_D30866g [YALI1D30866g] | -
R2282: (S)-2-methylbutanoyl-CoA:acceptor 2,3-oxidoreductase | m2057 <-> m2058 | cytoplasm | 1.3.8.7, 1.3.8.1, 1.3.8.5 | YALI1_D19252g [YALI1D19252g] | -
R2283: (2S,3S)-3-Hydroxy-2-methylbutanoyl-CoA hydro-liase | H2O + m2058 -> m2059 | cytoplasm | 4.2.1.17, 4.2.1.150 | COBRAProtein1058 [YALI0B10406g] | -
R2284: (2S,3S)-3-hydroxy-2-methylbutanoyl-CoA:NAD+ oxidoreductase | NAD + m2059 -> NADH + m2060 | cytoplasm | 1.1.1.35 | - | -
R2285: Acetyl-CoA:propanoyl-CoA 2-C-acetyltransferase; 2-methylacetoacetyl-CoA thiolase | CoA + m2060 -> acetyl-CoA + Propanoyl-CoA | cytoplasm | 2.3.1.16 | COBRAProtein1059 [YALI0E18568g] | -

Genes: YALI1_D11159g, YALI1_F07630g, YALI1_D26360g, YALI1_D30866g, COBRAProtein982, YALI1_B19217g, YALI1_B02194g, YALI1_C04093g, COBRAProtein147, YALI1_F31215g, COBRAProtein1003, YALI1_F03883g, YALI1_B14044g, YALI1_D19252g, COBRAProtein1058, COBRAProtein1059